Miscellaneous in Streptococcus thermophilus MN ZLW 002
Subsystem of AGORA2 Streptococcus thermophilus MN ZLW 002, a genome-scale metabolic model of Streptococcus thermophilus MN ZLW 002, version 2.01. It holds 10 reactions and 22 genes.

- L-arginine + Glyceraldehyde 3-phosphate <-> H+ + L-N2-(2-Carboxyethyl)arginine + phosphate in the cytosol. D-Glyceraldehyde 3-phosphate phosphatase, encoded by WP_014608612.1 or Y1U_RS03980 or WP_014608377.1 or Y1U_RS07405.
- CO2 + H2O <-> H+ + Bicarbonate in the cytosol. Carboxylic Acid Dissociation (EC 4.2.1.1), encoded by (Y1U_RS07885 or Y1U_RS08665) or (H0506_RS08325 [WP_002947059.1] or WP_014727672.1).
- Peptidylproline-(Omega=0) <-> Peptidylproline-(Omega=180) in the cytosol. Peptidylproline Cis-Trans-Isomerase (EC 5.2.1.8), encoded by WP_037622990.1.
- tRNA-Containing-N7-Methylguanine + S-Adenosyl-L-homocysteine + H+ <-> tRNA-Guanine + S-Adenosyl-L-methionine in the cytosol. S-Adenosyl-L-Methionine:tRNA Guanine N7-Methyltransferase; (EC 2.1.1.33), encoded by WP_014727395.1.
- 2-Hydroxymethylnaphthalene + NAD+ <-> 2-Naphthaldehyde + H+ + NADH in the cytosol. alcohol:NAD+ oxidoreductase, encoded by Y1U_RS08945 or Y1U_RS04905 or Y1U_RS08950 or Y1U_RS05090 or WP_041827788.1 or Y1U_RS08960 or Y1U_RS08955 or Y1U_RS08940 or WP_014727524.1 or WP_014622018.1.
- 1-Hydroxymethylnaphthalene + NAD+ <-> 1-Naphthaldehyde + H+ + NADH in the cytosol. alcohol:NAD+ oxidoreductase, encoded by WP_014622018.1 or Y1U_RS08940 or WP_014727524.1 or Y1U_RS08955 or WP_041827788.1 or Y1U_RS08960 or Y1U_RS05090 or Y1U_RS04905 or Y1U_RS08950 or Y1U_RS08945.
- Primary alcohol + NAD+ <-> Aldehyde + H+ + NADH in the cytosol. primary_alcohol:NAD+ oxidoreductase, encoded by WP_014727524.1 or Y1U_RS08940 or WP_014622018.1 or Y1U_RS08955 or Y1U_RS05090 or Y1U_RS08960 or WP_041827788.1 or Y1U_RS08945 or Y1U_RS08950 or Y1U_RS04905.
- [Acetyl-CoA carboxylase] phosphate + H2O <-> [Acetyl-CoA carboxylase] + H+ + phosphate in the cytosol. [Acetyl-CoA carboxylase] phosphate phosphohydrolase, encoded by WP_011681719.1.
- Hydrogen peroxide + methanol -> formaldehyde + 2 H2O in the cytosol. Peroxidase (Multiple Substrates) (EC 1.11.1.21, 1.11.1.6, 1.11.1.7), encoded by WP_014608310.1.
- Secondary alcohol + NAD+ <-> H+ + Ketone + NADH in the cytosol. Secondary_alcohol:NAD+ oxidoreductase, encoded by Y1U_RS08945 or Y1U_RS08950 or Y1U_RS04905 or Y1U_RS05090 or Y1U_RS08960 or WP_041827788.1 or Y1U_RS08955 or WP_014727524.1 or Y1U_RS08940 or WP_014622018.1.

Genes: WP_014608612.1, Y1U_RS03980, WP_014608377.1, Y1U_RS07405, Y1U_RS07885, Y1U_RS08665, H0506_RS08325, WP_014727672.1, WP_037622990.1, WP_014727395.1, Y1U_RS08945, Y1U_RS04905, Y1U_RS08950, Y1U_RS05090, WP_041827788.1, Y1U_RS08960, Y1U_RS08955, Y1U_RS08940, WP_014727524.1, WP_014622018.1, WP_011681719.1, WP_014608310.1